# Biosynthesis of secondary metabolites - Methylomarinum roseum (part 1 of 3)
KEGG pathway mech01110
Organism: Methylomarinum roseum (Prokaryotes > Bacteria > other Gammaproteobacteria > Methylomarinum)
Derived from the reference map by orthology, which does not show that the pathway is active here.
Class: Pathway map

[Valine/isoleucine biosynthesis, pyruvate => valine / 2-oxobutanoate => isoleucine (module M00019, complete in this genome)]
1. Pyruvate <=> (S)-2-Acetolactate. (S)-2-Acetolactate + CO2 <=> 2 Pyruvate (R00226, EC 2.2.1.6). Catalysed by acetolactate synthase I/II/III large subunit: Q9L42_008935, Q9L42_013350; acetolactate synthase I/III small subunit: ilvN (Q9L42_008940).
2. (S)-2-Acetolactate <=> 3-Hydroxy-3-methyl-2-oxobutanoic acid (R05071, EC 1.1.1.86). Catalysed by ketol-acid reductoisomerase: ilvC (Q9L42_008945).
3. 3-Hydroxy-3-methyl-2-oxobutanoic acid <=> (R)-2,3-Dihydroxy-3-methylbutanoate. (R)-2,3-Dihydroxy-3-methylbutanoate + NADP+ <=> 3-Hydroxy-3-methyl-2-oxobutanoic acid + NADPH + H+ (R04440, EC 1.1.1.86). Catalysed by ketol-acid reductoisomerase: ilvC.
Alternative to steps 2-3: (S)-2-Acetolactate => (R)-2,3-Dihydroxy-3-methylbutanoate. (R)-2,3-Dihydroxy-3-methylbutanoate + NADP+ <=> (S)-2-Acetolactate + NADPH + H+ (R04439, EC 1.1.1.86). Catalysed by ketol-acid reductoisomerase: ilvC.
4. (R)-2,3-Dihydroxy-3-methylbutanoate <=> 3-Methyl-2-oxobutanoic acid. (R)-2,3-Dihydroxy-3-methylbutanoate <=> 3-Methyl-2-oxobutanoic acid + H2O (R04441, EC 4.2.1.9). Catalysed by dihydroxy-acid dehydratase: ilvD (Q9L42_015930).
5. 3-Methyl-2-oxobutanoic acid <=> L-Valine. L-Valine + 2-Oxoglutarate <=> 3-Methyl-2-oxobutanoic acid + L-Glutamate (R01214, EC 2.6.1.42). Catalysed by branched-chain amino acid aminotransferase: Q9L42_002495.
6. New starting compound: 2-Oxobutanoate <=> (S)-2-Aceto-2-hydroxybutanoate. Pyruvate + 2-Oxobutanoate <=> (S)-2-Aceto-2-hydroxybutanoate + CO2 (R08648, EC 2.2.1.6). Catalysed by acetolactate synthase I/II/III large subunit: Q9L42_008935, Q9L42_013350; acetolactate synthase I/III small subunit: ilvN.
7. (S)-2-Aceto-2-hydroxybutanoate <=> (R)-3-Hydroxy-3-methyl-2-oxopentanoate (R05069, EC 1.1.1.86). Catalysed by ketol-acid reductoisomerase: ilvC.
8. (R)-3-Hydroxy-3-methyl-2-oxopentanoate <=> (R)-2,3-Dihydroxy-3-methylpentanoate. (R)-2,3-Dihydroxy-3-methylpentanoate + NADP+ <=> (R)-3-Hydroxy-3-methyl-2-oxopentanoate + NADPH + H+ (R05068, EC 1.1.1.86). Catalysed by ketol-acid reductoisomerase: ilvC.
9. (R)-2,3-Dihydroxy-3-methylpentanoate <=> (S)-3-Methyl-2-oxopentanoic acid. (R)-2,3-Dihydroxy-3-methylpentanoate <=> (S)-3-Methyl-2-oxopentanoic acid + H2O (R05070, EC 4.2.1.9). Catalysed by dihydroxy-acid dehydratase: ilvD.
10. (S)-3-Methyl-2-oxopentanoic acid <=> L-Isoleucine. L-Isoleucine + 2-Oxoglutarate <=> (S)-3-Methyl-2-oxopentanoic acid + L-Glutamate (R02199, EC 2.6.1.42). Catalysed by branched-chain amino acid aminotransferase: Q9L42_002495.

[Histidine biosynthesis, PRPP => histidine (module M00026, complete in this genome)]
1. 5-Phospho-alpha-D-ribose 1-diphosphate <=> 1-(5-Phospho-D-ribosyl)-ATP. 1-(5-Phospho-D-ribosyl)-ATP + Diphosphate <=> ATP + 5-Phospho-alpha-D-ribose 1-diphosphate (R01071, EC 2.4.2.17). Catalysed by ATP phosphoribosyltransferase: hisG (Q9L42_007345); ATP phosphoribosyltransferase regulatory subunit: Q9L42_016670.
2. 1-(5-Phospho-D-ribosyl)-ATP <=> Phosphoribosyl-AMP. 1-(5-Phospho-D-ribosyl)-ATP + H2O <=> Phosphoribosyl-AMP + Diphosphate (R04035, EC 3.6.1.31). Catalysed by phosphoribosyl-ATP pyrophosphohydrolase: Q9L42_004820.
3. Phosphoribosyl-AMP <=> 5-(5-Phospho-D-ribosylaminoformimino)-1-(5-phosphoribosyl)-imidazole-4-carboxamide. Phosphoribosyl-AMP + H2O <=> 5-(5-Phospho-D-ribosylaminoformimino)-1-(5-phosphoribosyl)-imidazole-4-carboxamide (R04037, EC 3.5.4.19). Catalysed by phosphoribosyl-AMP cyclohydrolase: hisI (Q9L42_004675).
4. 5-(5-Phospho-D-ribosylaminoformimino)-1-(5-phosphoribosyl)-imidazole-4-carboxamide <=> N-(5'-Phospho-D-1'-ribulosylformimino)-5-amino-1-(5''-phospho-D-ribosyl)-4-imidazolecarboxamide (R04640, EC 5.3.1.16). Catalysed by phosphoribosylformimino-5-aminoimidazole carboxamide ribotide isomerase: hisA (Q9L42_004685), Q9L42_015095.
5. N-(5'-Phospho-D-1'-ribulosylformimino)-5-amino-1-(5''-phospho-D-ribosyl)-4-imidazolecarboxamide <=> D-erythro-1-(Imidazol-4-yl)glycerol 3-phosphate. N-(5'-Phospho-D-1'-ribulosylformimino)-5-amino-1-(5''-phospho-D-ribosyl)-4-imidazolecarboxamide + L-Glutamine <=> D-erythro-1-(Imidazol-4-yl)glycerol 3-phosphate + 1-(5'-Phosphoribosyl)-5-amino-4-imidazolecarboxamide + L-Glutamate (R04558, EC 4.3.2.10). Catalysed by imidazole glycerol-phosphate synthase subunit HisF: hisF (Q9L42_004680); imidazole glycerol-phosphate synthase subunit HisH: hisH (Q9L42_004690).
6. D-erythro-1-(Imidazol-4-yl)glycerol 3-phosphate <=> 3-(Imidazol-4-yl)-2-oxopropyl phosphate. D-erythro-1-(Imidazol-4-yl)glycerol 3-phosphate <=> 3-(Imidazol-4-yl)-2-oxopropyl phosphate + H2O (R03457, EC 4.2.1.19). Catalysed by imidazoleglycerol-phosphate dehydratase: hisB (Q9L42_004695).
7. 3-(Imidazol-4-yl)-2-oxopropyl phosphate <=> L-Histidinol phosphate. L-Histidinol phosphate + 2-Oxoglutarate <=> 3-(Imidazol-4-yl)-2-oxopropyl phosphate + L-Glutamate (R03243, EC 2.6.1.9). Catalysed by histidinol-phosphate aminotransferase: hisC (Q9L42_007335), hisC (Q9L42_015450).
8. L-Histidinol phosphate <=> L-Histidinol. L-Histidinol phosphate + H2O <=> L-Histidinol + Orthophosphate (R03013, EC 3.1.3.15). Catalysed by histidinol-phosphatase: Q9L42_015950.
9. L-Histidinol <=> L-Histidinal. L-Histidinol + NAD+ <=> L-Histidinal + NADH + H+ (R03012, EC 1.1.1.23). Catalysed by histidinol dehydrogenase: hisD (Q9L42_007340).
10. L-Histidinal <=> L-Histidine. L-Histidinal + H2O + NAD+ <=> L-Histidine + NADH + H+ (R01163, EC 1.1.1.23). Catalysed by histidinol dehydrogenase: hisD.

[Heme biosynthesis, plants and bacteria, glutamate => heme (module M00121, complete in this genome)]
1. L-Glutamate <=> L-Glutamyl-tRNA(Glu). tRNA(Glu) + L-Glutamate + ATP <=> L-Glutamyl-tRNA(Glu) + Diphosphate + AMP (R05578, EC 6.1.1.17). Catalysed by glutamyl-tRNA synthetase: gltX (Q9L42_018390).
2. L-Glutamyl-tRNA(Glu) <=> (S)-4-Amino-5-oxopentanoate. L-Glutamyl-tRNA(Glu) + NADPH + H+ <=> (S)-4-Amino-5-oxopentanoate + tRNA(Glu) + NADP+ (R04109, EC 1.2.1.70). Catalysed by glutamyl-tRNA reductase: hemA (Q9L42_001740).
3. (S)-4-Amino-5-oxopentanoate <=> 5-Aminolevulinate. 5-Aminolevulinate <=> (S)-4-Amino-5-oxopentanoate (R02272, EC 5.4.3.8). Catalysed by glutamate-1-semialdehyde 2,1-aminomutase: hemL (Q9L42_006125).
4. 5-Aminolevulinate <=> Porphobilinogen. 2 5-Aminolevulinate <=> Porphobilinogen + 2 H2O (R00036, EC 4.2.1.24). Catalysed by porphobilinogen synthase: hemB (Q9L42_007285).
5. Porphobilinogen <=> Hydroxymethylbilane. 4 Porphobilinogen + H2O <=> Hydroxymethylbilane + 4 Ammonia (R00084, EC 2.5.1.61). Catalysed by hydroxymethylbilane synthase: hemC (Q9L42_007225).
6. Hydroxymethylbilane <=> Uroporphyrinogen III. Hydroxymethylbilane <=> Uroporphyrinogen III + H2O (R03165, EC 4.2.1.75). Catalysed by uroporphyrinogen-III synthase: Q9L42_007230; uroporphyrinogen III methyltransferase / synthase: Q9L42_007235.
7. Uroporphyrinogen III <=> Coproporphyrinogen III. Uroporphyrinogen III <=> Coproporphyrinogen III + 4 CO2 (R03197, EC 4.1.1.37). Catalysed by uroporphyrinogen decarboxylase: hemE (Q9L42_006540).
8. Coproporphyrinogen III <=> Protoporphyrinogen IX. Coproporphyrinogen III + Oxygen <=> Protoporphyrinogen IX + 2 CO2 + 2 H2O (R03220, EC 1.3.3.3). Catalysed by coproporphyrinogen III oxidase: hemF (Q9L42_018010). Alternatively: Coproporphyrinogen III + 2 S-Adenosyl-L-methionine <=> Protoporphyrinogen IX + 2 CO2 + 2 L-Methionine + 2 5'-Deoxyadenosine (R06895, EC 1.3.98.3). Catalysed by oxygen-independent coproporphyrinogen III oxidase: hemN (Q9L42_014045).
9. Protoporphyrinogen IX => Protoporphyrin. Protoporphyrinogen IX + 3 Acceptor <=> Protoporphyrin + 3 Reduced acceptor (R12605, EC 1.3.99.-). Catalysed by protoporphyrinogen IX oxidase: Q9L42_015845, hemJ (Q9L42_019650).
10. Protoporphyrin <=> Heme. Protoporphyrin + Fe2+ <=> Heme + 2 H+ (R00310, EC 4.98.1.1). Catalysed by protoporphyrin/coproporphyrin ferrochelatase: hemH (Q9L42_015580).

[Siroheme biosynthesis, glutamyl-tRNA => siroheme (module M00846, complete in this genome)]
1. L-Glutamyl-tRNA(Glu) <=> (S)-4-Amino-5-oxopentanoate. Reaction R04109 (hemA), as in step 2 of module M00121.
2. (S)-4-Amino-5-oxopentanoate <=> 5-Aminolevulinate. Reaction R02272 (hemL), as in step 3 of module M00121.
3. 5-Aminolevulinate <=> Porphobilinogen. Reaction R00036 (hemB), as in step 4 of module M00121.
4. Porphobilinogen <=> Hydroxymethylbilane. Reaction R00084 (hemC), as in step 5 of module M00121.
5. Hydroxymethylbilane <=> Uroporphyrinogen III. Reaction R03165 (Q9L42_007230, Q9L42_007235), as in step 6 of module M00121.
6. Uroporphyrinogen III <=> Precorrin 2. 2 S-Adenosyl-L-methionine + Uroporphyrinogen III <=> 2 S-Adenosyl-L-homocysteine + Precorrin 2 (R03194, EC 2.1.1.107). Catalysed by uroporphyrin-III C-methyltransferase / precorrin-2 dehydrogenase / sirohydrochlorin ferrochelatase: cysG (Q9L42_016010); uroporphyrinogen III methyltransferase / synthase: Q9L42_007235.
7. Precorrin 2 <=> Sirohydrochlorin. Precorrin 2 + NAD+ <=> Sirohydrochlorin + NADH + H+ (R03947, EC 1.3.1.76). Catalysed by uroporphyrin-III C-methyltransferase / precorrin-2 dehydrogenase / sirohydrochlorin ferrochelatase: cysG.
8. Sirohydrochlorin <=> Siroheme. Siroheme + 2 H+ <=> Fe2+ + Sirohydrochlorin (R02864, EC 4.99.1.4). Catalysed by uroporphyrin-III C-methyltransferase / precorrin-2 dehydrogenase / sirohydrochlorin ferrochelatase: cysG.

[Shikimate pathway, phosphoenolpyruvate + erythrose-4P => chorismate (module M00022, complete in this genome)]
1. Phosphoenolpyruvate + D-Erythrose 4-phosphate <=> 2-Dehydro-3-deoxy-D-arabino-heptonate 7-phosphate. Phosphoenolpyruvate + D-Erythrose 4-phosphate + H2O <=> 2-Dehydro-3-deoxy-D-arabino-heptonate 7-phosphate + Orthophosphate (R01826, EC 2.5.1.54). Catalysed by 3-deoxy-7-phosphoheptulonate synthase: aroG (Q9L42_003730).
2. 2-Dehydro-3-deoxy-D-arabino-heptonate 7-phosphate <=> 3-Dehydroquinate. 2-Dehydro-3-deoxy-D-arabino-heptonate 7-phosphate <=> 3-Dehydroquinate + Orthophosphate (R03083, EC 4.2.3.4). Catalysed by 3-dehydroquinate synthase: aroB (Q9L42_006530).
3. 3-Dehydroquinate <=> 3-Dehydroshikimate. 3-Dehydroquinate <=> 3-Dehydroshikimate + H2O (R03084, EC 4.2.1.10). Catalysed by 3-dehydroquinate dehydratase II: aroQ (Q9L42_005895).
4. 3-Dehydroshikimate <=> Shikimate. Shikimate + NADP+ <=> 3-Dehydroshikimate + NADPH + H+ (R02413, EC 1.1.1.25). Catalysed by shikimate dehydrogenase: aroE (Q9L42_007275).
5. Shikimate <=> Shikimate 3-phosphate. ATP + Shikimate <=> ADP + Shikimate 3-phosphate (R02412, EC 2.7.1.71). Catalysed by shikimate kinase: aroK (Q9L42_006525).
6. Shikimate 3-phosphate <=> 5-O-(1-Carboxyvinyl)-3-phosphoshikimate. Phosphoenolpyruvate + Shikimate 3-phosphate <=> Orthophosphate + 5-O-(1-Carboxyvinyl)-3-phosphoshikimate (R03460, EC 2.5.1.19). Catalysed by 3-phosphoshikimate 1-carboxyvinyltransferase: aroA (Q9L42_015440).
7. 5-O-(1-Carboxyvinyl)-3-phosphoshikimate <=> Chorismate. 5-O-(1-Carboxyvinyl)-3-phosphoshikimate <=> Chorismate + Orthophosphate (R01714, EC 4.2.3.5). Catalysed by chorismate synthase: aroC (Q9L42_013135).

[Tryptophan biosynthesis, chorismate => tryptophan (module M00023, complete in this genome)]
1. Chorismate <=> Anthranilate. Chorismate + Ammonia <=> Anthranilate + Pyruvate + H2O (R00985, EC 4.1.3.27). Catalysed by anthranilate synthase component I: trpE (Q9L42_003375); anthranilate synthase component II: Q9L42_003370. Alternatively: Chorismate + L-Glutamine <=> Anthranilate + Pyruvate + L-Glutamate (R00986, EC 4.1.3.27). Catalysed by anthranilate synthase component I: trpE; anthranilate synthase component II: Q9L42_003370.
2. Anthranilate <=> N-(5-Phospho-D-ribosyl)anthranilate. N-(5-Phospho-D-ribosyl)anthranilate + Diphosphate <=> Anthranilate + 5-Phospho-alpha-D-ribose 1-diphosphate (R01073, EC 2.4.2.18). Catalysed by anthranilate phosphoribosyltransferase: trpD (Q9L42_003365).
3. N-(5-Phospho-D-ribosyl)anthranilate <=> 1-(2-Carboxyphenylamino)-1-deoxy-D-ribulose 5-phosphate (R03509, EC 5.3.1.24). Catalysed by phosphoribosylanthranilate isomerase: Q9L42_011665.
4. 1-(2-Carboxyphenylamino)-1-deoxy-D-ribulose 5-phosphate <=> Indoleglycerol phosphate. 1-(2-Carboxyphenylamino)-1-deoxy-D-ribulose 5-phosphate <=> Indoleglycerol phosphate + CO2 + H2O (R03508, EC 4.1.1.48). Catalysed by indole-3-glycerol phosphate synthase: trpC (Q9L42_003360).
5. Indoleglycerol phosphate <=> L-Tryptophan. L-Serine + Indoleglycerol phosphate <=> L-Tryptophan + D-Glyceraldehyde 3-phosphate + H2O (R02722, EC 4.2.1.20). Catalysed by tryptophan synthase alpha chain: trpA (Q9L42_011675); tryptophan synthase beta chain: trpB (Q9L42_011670).

[Threonine biosynthesis, aspartate => homoserine => threonine (module M00018, complete in this genome)]
1. L-Aspartate <=> 4-Phospho-L-aspartate. ATP + L-Aspartate <=> ADP + 4-Phospho-L-aspartate (R00480, EC 2.7.2.4). Catalysed by aspartate kinase: Q9L42_005595, Q9L42_007070, Q9L42_008110.
2. 4-Phospho-L-aspartate <=> L-Aspartate 4-semialdehyde. L-Aspartate 4-semialdehyde + Orthophosphate + NADP+ <=> 4-Phospho-L-aspartate + NADPH + H+ (R02291, EC 1.2.1.11). Catalysed by aspartate-semialdehyde dehydrogenase: Q9L42_019845.
3. L-Aspartate 4-semialdehyde <=> L-Homoserine. L-Homoserine + NAD+ <=> L-Aspartate 4-semialdehyde + NADH + H+ (R01773, EC 1.1.1.3). Catalysed by homoserine dehydrogenase: Q9L42_013175. Alternatively: L-Homoserine + NADP+ <=> L-Aspartate 4-semialdehyde + NADPH + H+ (R01775, EC 1.1.1.3). Catalysed by homoserine dehydrogenase: Q9L42_013175.
4. L-Homoserine <=> O-Phospho-L-homoserine. ATP + L-Homoserine <=> ADP + O-Phospho-L-homoserine (R01771, EC 2.7.1.39). Catalysed by homoserine kinase type II: Q9L42_004985.
5. O-Phospho-L-homoserine <=> L-Threonine. O-Phospho-L-homoserine + H2O <=> L-Threonine + Orthophosphate (R01466, EC 4.2.3.1). Catalysed by threonine synthase: thrC (Q9L42_013180).

[Trehalose biosynthesis, D-glucose-1P => trehalose (module M00565, complete in this genome)]
1. D-Glucose 1-phosphate <=> ADP-glucose. ATP + D-Glucose 1-phosphate <=> Diphosphate + ADP-glucose (R00948, EC 2.7.7.27). Catalysed by glucose-1-phosphate adenylyltransferase: glgC (Q9L42_019110).
2. ADP-glucose <=> Amylose. ADP-glucose + Amylose <=> ADP + Amylose (R02421, EC 2.4.1.21). Catalysed by starch synthase: glgA (Q9L42_019120).
3. Amylose <=> Starch (R02110, EC 2.4.1.18). Catalysed by 1,4-alpha-glucan branching enzyme: glgB (Q9L42_019115); 1,4-alpha-glucan branching enzyme: Q9L42_009270.
4. Starch <=> Maltodextrin. Starch + n H2O <=> (n+1) Maltodextrin (R11261, EC 3.2.1.68). Catalysed by isoamylase: glgX (Q9L42_009260).
5. Maltodextrin <=> 1-alpha-D-[(1->4)-alpha-D-Glucosyl](n-1)-alpha-D-glucopyranoside (R01824, EC 5.4.99.15). Catalysed by (1->4)-alpha-D-glucan 1-alpha-D-glucosylmutase: treY (Q9L42_018190).
6. 1-alpha-D-[(1->4)-alpha-D-Glucosyl](n-1)-alpha-D-glucopyranoside <=> alpha,alpha-Trehalose. 1-alpha-D-[(1->4)-alpha-D-Glucosyl](n-1)-alpha-D-glucopyranoside + H2O <=> alpha,alpha-Trehalose + Maltodextrin (R11256, EC 3.2.1.141). Catalysed by maltooligosyltrehalose trehalohydrolase: treZ (Q9L42_018185).

[Pantothenate biosynthesis, valine/L-aspartate => pantothenate (module M00119, complete in this genome)]
1. L-Valine <=> 3-Methyl-2-oxobutanoic acid. Reaction R01214 (Q9L42_002495), as in step 5 of module M00019.
2. 3-Methyl-2-oxobutanoic acid <=> 2-Dehydropantoate. 5,10-Methylenetetrahydrofolate + 3-Methyl-2-oxobutanoic acid + H2O <=> Tetrahydrofolate + 2-Dehydropantoate (R01226, EC 2.1.2.11). Catalysed by 3-methyl-2-oxobutanoate hydroxymethyltransferase: panB (Q9L42_006805).
3. 2-Dehydropantoate <=> (R)-Pantoate. (R)-Pantoate + NADP+ <=> 2-Dehydropantoate + NADPH + H+ (R02472, EC 1.1.1.169). Catalysed by 2-dehydropantoate 2-reductase: Q9L42_001450.
4. New starting compound: L-Aspartate <=> beta-Alanine. L-Aspartate <=> beta-Alanine + CO2 (R00489, EC 4.1.1.11). Catalysed by aspartate 1-decarboxylase: panD (Q9L42_006820).
5. (R)-Pantoate + beta-Alanine <=> Pantothenate. ATP + (R)-Pantoate + beta-Alanine <=> AMP + Diphosphate + Pantothenate (R02473, EC 6.3.2.1). Catalysed by pantoate--beta-alanine ligase: panC (Q9L42_006810).

[Leucine biosynthesis, 2-oxoisovalerate => 2-oxoisocaproate (module M00432, complete in this genome)]
1. 3-Methyl-2-oxobutanoic acid + Acetyl-CoA <=> alpha-Isopropylmalate. alpha-Isopropylmalate + CoA <=> Acetyl-CoA + 3-Methyl-2-oxobutanoic acid + H2O (R01213, EC 2.3.3.13). Catalysed by 2-isopropylmalate synthase: Q9L42_008960.
2. alpha-Isopropylmalate <=> (2R,3S)-3-Isopropylmalate. alpha-Isopropylmalate <=> 2-Isopropylmaleate + H2O (R03968, EC 4.2.1.33). Catalysed by 3-isopropylmalate/(R)-2-methylmalate dehydratase large subunit: leuC (Q9L42_019860); 3-isopropylmalate/(R)-2-methylmalate dehydratase small subunit: leuD (Q9L42_019855). Then: (2R,3S)-3-Isopropylmalate <=> 2-Isopropylmaleate + H2O (R04001, EC 4.2.1.33). Catalysed by 3-isopropylmalate/(R)-2-methylmalate dehydratase large subunit: leuC; 3-isopropylmalate/(R)-2-methylmalate dehydratase small subunit: leuD.
3. (2R,3S)-3-Isopropylmalate => 4-Methyl-2-oxopentanoate. (2R,3S)-3-Isopropylmalate + NAD+ <=> (2S)-2-Isopropyl-3-oxosuccinate + NADH + H+ (R04426, EC 1.1.1.85). Catalysed by 3-isopropylmalate dehydrogenase: leuB (Q9L42_019850). Then: 4-Methyl-2-oxopentanoate + CO2 <=> (2S)-2-Isopropyl-3-oxosuccinate (R01652). Non-enzymatic.

[dTDP-L-Rha biosynthesis, Glc-1P => dTDP-L-Rha (module M00793, complete in this genome)]
1. D-Glucose 1-phosphate <=> dTDP-glucose. dTTP + D-Glucose 1-phosphate <=> Diphosphate + dTDP-glucose (R02328, EC 2.7.7.24). Catalysed by glucose-1-phosphate thymidylyltransferase: rfbA (Q9L42_003020), rfbA (Q9L42_009405).
2. dTDP-glucose <=> dTDP-4-oxo-6-deoxy-D-glucose. dTDP-glucose <=> dTDP-4-oxo-6-deoxy-D-glucose + H2O (R06513, EC 4.2.1.46). Catalysed by dTDP-glucose 4,6-dehydratase: rfbB (Q9L42_003030), rfbB (Q9L42_009400).
3. dTDP-4-oxo-6-deoxy-D-glucose <=> dTDP-4-dehydro-beta-L-rhamnose (R06514, EC 5.1.3.13). Catalysed by dTDP-4-dehydrorhamnose 3,5-epimerase: rfbC (Q9L42_000745), rfbC (Q9L42_003015), rfbC (Q9L42_009410).
4. dTDP-4-dehydro-beta-L-rhamnose <=> dTDP-L-rhamnose. dTDP-L-rhamnose + NADP+ <=> dTDP-4-dehydro-beta-L-rhamnose + NADPH + H+ (R02777, EC 1.1.1.133). Catalysed by dTDP-4-dehydrorhamnose reductase: Q9L42_002950, rfbD (Q9L42_003025), rfbD (Q9L42_009415).

[Cysteine biosynthesis, serine => cysteine (module M00021, complete in this genome)]
1. L-Serine <=> O-Acetyl-L-serine. L-Serine + Acetyl-CoA <=> O-Acetyl-L-serine + CoA (R00586, EC 2.3.1.30). Catalysed by serine O-acetyltransferase: epsC (Q9L42_013550), cysE (Q9L42_019995).
2. O-Acetyl-L-serine + Hydrogen sulfide <=> L-Cysteine. O-Acetyl-L-serine + Hydrogen sulfide <=> L-Cysteine + Acetate (R00897, EC 2.5.1.47). Catalysed by cysteine synthase: cysK (Q9L42_015510).

[Riboflavin biosynthesis, plants and bacteria, GTP => riboflavin/FMN/FAD (module M00125, partly present)]
1. GTP <=> 2,5-Diamino-6-(5-phospho-D-ribosylamino)pyrimidin-4(3H)-one. GTP + 4 H2O <=> Formate + 2,5-Diamino-6-(5-phospho-D-ribosylamino)pyrimidin-4(3H)-one + 2 Orthophosphate (R00425, EC 3.5.4.25). Catalysed by GTP cyclohydrolase II: ribA (Q9L42_003245); 3,4-dihydroxy 2-butanone 4-phosphate synthase / GTP cyclohydrolase II: ribBA (Q9L42_011745).
2. 2,5-Diamino-6-(5-phospho-D-ribosylamino)pyrimidin-4(3H)-one <=> 5-Amino-6-(5'-phosphoribosylamino)uracil. 2,5-Diamino-6-(5-phospho-D-ribosylamino)pyrimidin-4(3H)-one + H2O <=> 5-Amino-6-(5'-phosphoribosylamino)uracil + Ammonia (R03459, EC 3.5.4.26). Catalysed by diaminohydroxyphosphoribosylaminopyrimidine deaminase / 5-amino-6-(5-phosphoribosylamino)uracil reductase: ribD (Q9L42_011735).
3. 5-Amino-6-(5'-phosphoribosylamino)uracil <=> 5-Amino-6-(5'-phospho-D-ribitylamino)uracil. 5-Amino-6-(5'-phospho-D-ribitylamino)uracil + NADP+ <=> 5-Amino-6-(5'-phosphoribosylamino)uracil + NADPH + H+ (R03458, EC 1.1.1.193). Catalysed by diaminohydroxyphosphoribosylaminopyrimidine deaminase / 5-amino-6-(5-phosphoribosylamino)uracil reductase: ribD.
4. 5-Amino-6-(5'-phospho-D-ribitylamino)uracil <=> 5-Amino-6-(1-D-ribitylamino)uracil. Reaction R07280. No gene is listed for this step.
5. New starting compound: D-Ribulose 5-phosphate <=> L-3,4-Dihydroxybutan-2-one 4-phosphate. D-Ribulose 5-phosphate <=> L-3,4-Dihydroxybutan-2-one 4-phosphate + Formate (R07281, EC 4.1.99.12). Catalysed by 3,4-dihydroxy 2-butanone 4-phosphate synthase / GTP cyclohydrolase II: ribBA.
6. 5-Amino-6-(1-D-ribitylamino)uracil + L-3,4-Dihydroxybutan-2-one 4-phosphate <=> 6,7-Dimethyl-8-(D-ribityl)lumazine. 5-Amino-6-(1-D-ribitylamino)uracil + L-3,4-Dihydroxybutan-2-one 4-phosphate <=> 6,7-Dimethyl-8-(D-ribityl)lumazine + 2 H2O + Orthophosphate (R04457, EC 2.5.1.78). Catalysed by 6,7-dimethyl-8-ribityllumazine synthase: ribE (Q9L42_011750).
7. 6,7-Dimethyl-8-(D-ribityl)lumazine <=> Riboflavin. 2 6,7-Dimethyl-8-(D-ribityl)lumazine <=> Riboflavin + 5-Amino-6-(1-D-ribitylamino)uracil (R00066, EC 2.5.1.9). Catalysed by riboflavin synthase: Q9L42_011740.
8. Riboflavin <=> FMN. ATP + Riboflavin <=> ADP + FMN (R00549, EC 2.7.1.26). Catalysed by riboflavin kinase / FMN adenylyltransferase: ribF (Q9L42_004090).
9. FMN <=> FAD. ATP + FMN <=> Diphosphate + FAD (R00161, EC 2.7.7.2). Catalysed by riboflavin kinase / FMN adenylyltransferase: ribF.

[Ubiquinone biosynthesis, prokaryotes, chorismate (+ polyprenyl-PP) => ubiquinol (module M00117, partly present)]
1. Chorismate <=> 4-Hydroxybenzoate. 4-Hydroxybenzoate + Pyruvate <=> Chorismate (R01302, EC 4.1.3.40). Catalysed by chorismate lyase: Q9L42_007035.
2. 4-Hydroxybenzoate + all-trans-Polyprenyl diphosphate <=> 4-Hydroxy-3-polyprenylbenzoate. all-trans-Polyprenyl diphosphate + 4-Hydroxybenzoate <=> 4-Hydroxy-3-polyprenylbenzoate + Diphosphate (R05000, EC 2.5.1.39). Catalysed by 4-hydroxybenzoate polyprenyltransferase: ubiA (Q9L42_001420).
3. 4-Hydroxy-3-polyprenylbenzoate <=> 2-Polyprenylphenol. 2-Polyprenylphenol + CO2 <=> 4-Hydroxy-3-polyprenylbenzoate (R04985, EC 4.1.1.98). Catalysed by 4-hydroxy-3-polyprenylbenzoate decarboxylase: ubiD (Q9L42_007250); flavin prenyltransferase: Q9L42_006895.
4. 2-Polyprenylphenol <=> 2-Polyprenyl-6-hydroxyphenol. Reaction R08768. No gene is listed for this step.
5. 2-Polyprenyl-6-hydroxyphenol <=> 2-Polyprenyl-6-methoxyphenol. 2-Polyprenyl-6-hydroxyphenol + S-Adenosyl-L-methionine <=> 2-Polyprenyl-6-methoxyphenol + S-Adenosyl-L-homocysteine (R08769, EC 2.1.1.222). Catalysed by 2-polyprenyl-6-hydroxyphenyl methylase / 3-demethylubiquinone-9 3-methyltransferase: ubiG (Q9L42_016845).
6. 2-Polyprenyl-6-methoxyphenol <=> 2-Methoxy-6-all-trans-polyprenyl-1,4-benzoquinol. 2-Polyprenyl-6-methoxyphenol + Oxygen <=> 2-Methoxy-6-all-trans-polyprenyl-1,4-benzoquinol + H2O (R12658, EC 1.14.13.-). Catalysed by 2-octaprenyl-6-methoxyphenol hydroxylase: ubiH (Q9L42_004965).
7. 2-Methoxy-6-all-trans-polyprenyl-1,4-benzoquinol <=> 5-Methoxy-2-methyl-3-(all-trans-polyprenyl)benzene-1,4-diol. S-Adenosyl-L-methionine + 2-Methoxy-6-all-trans-polyprenyl-1,4-benzoquinol <=> S-Adenosyl-L-homocysteine + 5-Methoxy-2-methyl-3-(all-trans-polyprenyl)benzene-1,4-diol (R09737, EC 2.1.1.201). Catalysed by demethylmenaquinone methyltransferase / 2-methoxy-6-polyprenyl-1,4-benzoquinol methylase: ubiE (Q9L42_007165).
8. 5-Methoxy-2-methyl-3-(all-trans-polyprenyl)benzene-1,4-diol <=> 3-Demethylubiquinol. 5-Methoxy-2-methyl-3-(all-trans-polyprenyl)benzene-1,4-diol + Reduced acceptor + Oxygen <=> 3-Demethylubiquinol + Acceptor + H2O (R12067, EC 1.14.99.60). Catalysed by 3-demethoxyubiquinol 3-hydroxylase: Q9L42_004970, Q9L42_011065.
9. 3-Demethylubiquinol <=> Ubiquinol. S-Adenosyl-L-methionine + 3-Demethylubiquinol <=> S-Adenosyl-L-homocysteine + Ubiquinol (R12657, EC 2.1.1.64). Catalysed by 2-polyprenyl-6-hydroxyphenyl methylase / 3-demethylubiquinone-9 3-methyltransferase: ubiG.

[C5 isoprenoid biosynthesis, non-mevalonate pathway (module M00096, partly present)]
1. D-Glyceraldehyde 3-phosphate + Pyruvate <=> 1-Deoxy-D-xylulose 5-phosphate. Pyruvate + D-Glyceraldehyde 3-phosphate <=> 1-Deoxy-D-xylulose 5-phosphate + CO2 (R05636, EC 2.2.1.7). Catalysed by 1-deoxy-D-xylulose-5-phosphate synthase: dxs (Q9L42_016120), dxs (Q9L42_016220).
2. 1-Deoxy-D-xylulose 5-phosphate <=> 2-C-Methyl-D-erythritol 4-phosphate. 2-C-Methyl-D-erythritol 4-phosphate + NADP+ <=> 1-Deoxy-D-xylulose 5-phosphate + NADPH + H+ (R05688, EC 1.1.1.267). Catalysed by 1-deoxy-D-xylulose-5-phosphate reductoisomerase: ispC (Q9L42_011135).
3. 2-C-Methyl-D-erythritol 4-phosphate <=> 4-(Cytidine 5'-diphospho)-2-C-methyl-D-erythritol. 2-C-Methyl-D-erythritol 4-phosphate + CTP <=> 4-(Cytidine 5'-diphospho)-2-C-methyl-D-erythritol + Diphosphate (R05633, EC 2.7.7.60). Catalysed by 2-C-methyl-D-erythritol 4-phosphate cytidylyltransferase: ispD (Q9L42_010105).
4. 4-(Cytidine 5'-diphospho)-2-C-methyl-D-erythritol <=> 2-Phospho-4-(cytidine 5'-diphospho)-2-C-methyl-D-erythritol. 4-(Cytidine 5'-diphospho)-2-C-methyl-D-erythritol + ATP <=> 2-Phospho-4-(cytidine 5'-diphospho)-2-C-methyl-D-erythritol + ADP (R05634, EC 2.7.1.148). Catalysed by 4-diphosphocytidyl-2-C-methyl-D-erythritol kinase: ispE (Q9L42_001725).
5. 2-Phospho-4-(cytidine 5'-diphospho)-2-C-methyl-D-erythritol <=> 2-C-Methyl-D-erythritol 2,4-cyclodiphosphate. 2-Phospho-4-(cytidine 5'-diphospho)-2-C-methyl-D-erythritol <=> 2-C-Methyl-D-erythritol 2,4-cyclodiphosphate + CMP (R05637, EC 4.6.1.12). Catalysed by 2-C-methyl-D-erythritol 2,4-cyclodiphosphate synthase: ispF (Q9L42_010110).
